Amino sugar and nucleotide sugar metabolism in Lacticaseibacillus rhamnosus
Subsystem of Lactobacillus rhamnosus strain Lrh43 (Tjmoutinho/Lactobacillus), a genome-scale metabolic model of Lacticaseibacillus rhamnosus. It holds 15 reactions and 18 genes.
The model file names no subsystems; reactions are grouped by the subsystem or pathway that their identifiers have in BiGG, VMH, KEGG or MetaCyc, so a group may be only a fragment of its pathway.

reaction | equation | compartment | EC | gene rule | PMID
rxn01287_c: ATP:L-arabinose 1-phosphotransferase | ATP + L-Arabinose <=> ADP + H+ + beta-L-Arabinose 1-phosphate | cytosol | 2.7.1.46 | 47715_._175_._peg_._945 | -
rxn02975_c: CDP-3,6-dideoxy-D-glucose 2-epimerase | CDPparatose <=> CDPtyvelose | cytosol | 5.1.3.10 | 47715_._175_._peg_._2287 or 47715_._175_._peg_._2288 | -
rxn01505_c: N-Acetyl-D-glucosamine 1-phosphate 1,6-phosphomutase | N-Acetyl-D-glucosamine 6-phosphate <=> N-Acetyl-D-glucosamine1-phosphate | cytosol | 5.4.2.3 | 47715_._175_._peg_._2955 or 47715_._175_._peg_._523 | -
rxn00293_c: UTP:N-acetyl-alpha-D-glucosamine-1-phosphate uridylyltransferase | UTP + N-Acetyl-D-glucosamine1-phosphate <=> PPi + UDP-N-acetylglucosamine | cytosol | 2.7.7.23 | (47715_._175_._peg_._3096 and 47715_._175_._peg_._3096) or 47715_._175_._peg_._1779 | -
rxn00292_c: UDP-N-acetyl-D-glucosamine 2-epimerase | H2O + UDP-N-acetylglucosamine => UDP + N-Acetyl-D-mannosamine | cytosol | 3.2.1.183, 5.1.3.14 | 47715_._175_._peg_._2287 or 47715_._175_._peg_._2288 | -
rxn00295_c: UDP-N-acetyl-D-glucosamine 4-epimerase | UDP-N-acetylglucosamine <=> UDP-N-acetyl-D-galactosamine | cytosol | 5.1.3.2, 5.1.3.7 | 47715_._175_._peg_._2293 or 47715_._175_._peg_._2772 | -
rxn00297_c: UDP-N-acetyl-D-glucosamine 2-epimerase | UDP-N-acetylglucosamine <=> UDP-N-acetyl-D-mannosamine | cytosol | 5.1.3.14 | 47715_._175_._peg_._2287 or 47715_._175_._peg_._2288 | -
rxn00461_c: Phosphoenolpyruvate:UDP-N-acetyl-D-glucosamine 1-carboxyvinyl-transferase | UDP-N-acetylglucosamine + Phosphoenolpyruvate <=> Phosphate + UDP-N-acetylglucosamine enolpyruvate | cytosol | 2.5.1.7 | 47715_._175_._peg_._1783 | -
rxn02285_c: UDP-N-acetylmuramate:NADP+ oxidoreductase | NADP + UDP-MurNAc <=> NADPH + H+ + UDP-N-acetylglucosamine enolpyruvate | cytosol | 1.1.1.158, 1.3.1.98 | 47715_._175_._peg_._150 | -
rxn01484_c: N-Acetyl-D-glucosamine-6-phosphate amidohydrolase | H2O + N-Acetyl-D-glucosamine 6-phosphate <=> Acetate + D-Glucosamine phosphate | cytosol | 3.5.1.25 | 47715_._175_._peg_._1830 or 47715_._175_._peg_._3065 | -
rxn00552_c: D-glucosamine-6-phosphate aminohydrolase (ketol isomerizing) | H2O + D-Glucosamine phosphate => NH3 + D-fructose-6-phosphate | cytosol | 3.5.99.6 | 47715_._175_._peg_._2359 | -
rxn01485_c: D-Glucosamine 1-phosphate 1,6-phosphomutase | D-Glucosamine1-phosphate <=> D-Glucosamine phosphate | cytosol | 5.4.2.10 | 47715_._175_._peg_._3024 or 47715_._175_._peg_._371 | -
rxn00215_c: UDP-glucose 4,6-hydro-lyase (UDP-4-dehydro-6-deoxy-D-glucose-forming) | UDP-glucose <=> H2O + UDP-4-oxo-6-deoxy-D-glucose | cytosol | 4.2.1.76 | 47715_._175_._peg_._2211 | -
rxn03638_c: Acetyl-CoA:D-glucosamine-1-phosphate N-acetyltransferase | Acetyl-CoA + D-Glucosamine1-phosphate => CoA + H+ + N-Acetyl-D-glucosamine1-phosphate | cytosol | 2.3.1.157 | 47715_._175_._peg_._3096 and 47715_._175_._peg_._3096 | -
rxn01455_c: ATP:D-galacturonate 1-phosphotransferase | ATP + D-Galacturonate <=> ADP + H+ + D-Galacturonate 1-phosphate | cytosol | 2.7.1.44 | 47715_._175_._peg_._1477 | -